A KEGG organism pathway
Organism: Kosakonia sp. MUSA4 (Prokaryotes > Bacteria > Enterobacteria > Kosakonia) (part 2 of 2)
Genes are placed on KEGG's reference pathway by orthology. The organism may not use every step.

## Further reactions
Porphobilinogen <=> Hydroxymethylbilane. 4 Porphobilinogen + H2O <=> Hydroxymethylbilane + 4 Ammonia (R00084, EC 2.5.1.61). Catalysed by hydroxymethylbilane synthase: C0557_27285.
Hydroxymethylbilane <=> Uroporphyrinogen III. Hydroxymethylbilane <=> Uroporphyrinogen III + H2O (R03165, EC 4.2.1.75). Catalysed by uroporphyrinogen-III synthase: C0557_27280.
Uroporphyrinogen III <=> Precorrin 2. 2 S-Adenosyl-L-methionine + Uroporphyrinogen III <=> 2 S-Adenosyl-L-homocysteine + Precorrin 2 (R03194, EC 2.1.1.107). Catalysed by uroporphyrin-III C-methyltransferase / precorrin-2 dehydrogenase / sirohydrochlorin ferrochelatase: cobA (C0557_20815), cobA (C0557_24320); uroporphyrin-III C-methyltransferase: C0557_27275.
Precorrin 2 <=> Sirohydrochlorin. Precorrin 2 + NAD+ <=> Sirohydrochlorin + NADH + H+ (R03947, EC 1.3.1.76). Catalysed by uroporphyrin-III C-methyltransferase / precorrin-2 dehydrogenase / sirohydrochlorin ferrochelatase: cobA.
Isocitrate <=> Glyoxylate. Isocitrate <=> Succinate + Glyoxylate (R00479, EC 4.1.3.1). Catalysed by isocitrate/methylisocitrate lyase: C0557_00025.
3-Phospho-D-glycerate <=> 3-Phosphonooxypyruvate. 3-Phospho-D-glycerate + NAD+ <=> 3-Phosphonooxypyruvate + NADH + H+ (R01513, EC 1.1.1.95). Catalysed by D-3-phosphoglycerate dehydrogenase / 2-oxoglutarate reductase: C0557_11800, C0557_21585.
Glycerone phosphate <=> Methylglyoxal. Glycerone phosphate <=> Methylglyoxal + Orthophosphate (R01016, EC 4.2.3.3). Catalysed by methylglyoxal synthase: mgsA (C0557_08460).
D-Fructose 6-phosphate <=> D-Erythrose 4-phosphate. D-Fructose 6-phosphate + Orthophosphate <=> Acetyl phosphate + D-Erythrose 4-phosphate + H2O (R00761, EC 4.1.2.22). Catalysed by xylulose-5-phosphate/fructose-6-phosphate phosphoketolase: C0557_13885.
D-Ribose 5-phosphate <=> 5-Phospho-alpha-D-ribose 1-diphosphate. ATP + D-Ribose 5-phosphate <=> AMP + 5-Phospho-alpha-D-ribose 1-diphosphate (R01049, EC 2.7.6.1). Catalysed by ribose-phosphate pyrophosphokinase: C0557_13475.
D-Lysine <=> 6-Amino-2-oxohexanoate. D-Lysine + 2-Oxo acid <=> 6-Amino-2-oxohexanoate + D-Amino acid (R02851, EC 2.6.1.21). Catalysed by D-alanine transaminase: C0557_04710.
L-Serine <=> O-Acetyl-L-serine. L-Serine + Acetyl-CoA <=> O-Acetyl-L-serine + CoA (R00586, EC 2.3.1.30). Catalysed by serine O-acetyltransferase: C0557_25530.
Hydrogen sulfide + O-Acetyl-L-serine <=> Acetate + L-Cysteine. O-Acetyl-L-serine + Hydrogen sulfide <=> L-Cysteine + Acetate (R00897, EC 2.5.1.47). Catalysed by cysteine synthase: C0557_05240, cysK (C0557_18280).
L-Serine <=> 5,10-Methylenetetrahydromethanopterin. L-Serine + 5,6,7,8-Tetrahydromethanopterin <=> 5,10-Methylenetetrahydromethanopterin + Glycine + H2O (R09099, EC 2.1.2.1). Catalysed by glycine hydroxymethyltransferase: C0557_18820.
2-Phospho-D-glycerate <=> 3-Phospho-D-glycerate (R01518, EC 5.4.2.11, 5.4.2.12). Catalysed by 2,3-bisphosphoglycerate-dependent phosphoglycerate mutase: C0557_07260; 2,3-bisphosphoglycerate-independent phosphoglycerate mutase: C0557_25555; 2,3-bisphosphoglycerate-dependent phosphoglycerate mutase: C0557_02685.
alpha-D-Glucose 6-phosphate <=> beta-D-Fructose 6-phosphate (R02740, EC 5.3.1.9). Catalysed by glucose-6-phosphate isomerase: C0557_00095.
4-Hydroxybenzoate <=> Phenol. 4-Hydroxybenzoate <=> Phenol + CO2 (R01238, EC 4.1.1.61). Catalysed by vanillate/4-hydroxybenzoate decarboxylase subunit C: C0557_20740; flavin prenyltransferase: C0557_17505, C0557_20745, C0557_21445; vanillate/4-hydroxybenzoate decarboxylase subunit D: C0557_20735.
Formate <=> CO2. Formate + NAD+ <=> H+ + CO2 + NADH (R00519, EC 1.17.1.9). Catalysed by formate dehydrogenase major subunit: fdnG (C0557_26505); formate dehydrogenase iron-sulfur subunit: fdxH (C0557_26500); formate dehydrogenase subunit gamma: C0557_26495.
S-(Hydroxymethyl)glutathione <=> S-Formylglutathione. S-(Hydroxymethyl)glutathione + NAD+ <=> S-Formylglutathione + NADH + H+ (R06983, EC 1.1.1.284). Catalysed by S-(hydroxymethyl)glutathione dehydrogenase / alcohol dehydrogenase: C0557_12675.
S-Formylglutathione <=> Formate. S-Formylglutathione + H2O <=> Formate + Glutathione (R00527, EC 3.1.2.12). Catalysed by S-formylglutathione hydrolase: fghA (C0557_16970).
D-Gluconic acid <=> 6-Phospho-D-gluconate. ATP + D-Gluconic acid <=> ADP + 6-Phospho-D-gluconate (R01737, EC 2.7.1.12). Catalysed by gluconokinase: idnK (C0557_02860), C0557_24565.
D-Gluconic acid <=> 2-Keto-D-gluconic acid. D-Gluconic acid + NADP+ <=> 2-Keto-D-gluconic acid + NADPH + H+ (R01739, EC 1.1.1.215). Catalysed by glyoxylate/hydroxypyruvate/2-ketogluconate reductase: C0557_25335.
2-Dehydro-3-deoxy-D-gluconate <=> (4S)-4,6-Dihydroxy-2,5-dioxohexanoate. 2-Dehydro-3-deoxy-D-gluconate + NAD+ <=> (4S)-4,6-Dihydroxy-2,5-dioxohexanoate + NADH + H+ (R01542, EC 1.1.1.127). Catalysed by 2-dehydro-3-deoxy-D-gluconate 5-dehydrogenase: kduD (C0557_09890), kduD (C0557_21070).
L-Aspartate 4-semialdehyde <=> (2S,4S)-4-Hydroxy-2,3,4,5-tetrahydrodipicolinate. L-Aspartate 4-semialdehyde + Pyruvate <=> (2S,4S)-4-Hydroxy-2,3,4,5-tetrahydrodipicolinate + H2O (R10147, EC 4.3.3.7). Catalysed by 4-hydroxy-tetrahydrodipicolinate synthase: C0557_11280, C0557_18445, C0557_20565, C0557_25820.
L-2,4-Diaminobutanoate <=> 1,3-Diaminopropane. L-2,4-Diaminobutanoate <=> 1,3-Diaminopropane + CO2 (R07650, EC 4.1.1.86). Catalysed by L-2,4-diaminobutyrate decarboxylase: C0557_11775.
3-Hydroxypimeloyl-CoA <=> 3-Oxopimeloyl-CoA. 3-Hydroxypimeloyl-CoA + NAD+ <=> 3-Oxopimeloyl-CoA + NADH + H+ (R05305, EC 1.1.1.35). Catalysed by 3-hydroxyacyl-CoA dehydrogenase / enoyl-CoA hydratase / 3-hydroxybutyryl-CoA epimerase: fadJ; 3-hydroxyacyl-CoA dehydrogenase / enoyl-CoA hydratase / 3-hydroxybutyryl-CoA epimerase / enoyl-CoA isomerase: fadB.
3-Oxopimeloyl-CoA <=> Glutaryl-CoA. 3-Oxopimeloyl-CoA + CoA <=> Glutaryl-CoA + Acetyl-CoA (R05586, EC 2.3.1.16). Catalysed by acetyl-CoA acyltransferase: fadA.
5-Hydroxyisourate <=> 5-Hydroxy-2-oxo-4-ureido-2,5-dihydro-1H-imidazole-5-carboxylate. 5-Hydroxyisourate + H2O <=> 5-Hydroxy-2-oxo-4-ureido-2,5-dihydro-1H-imidazole-5-carboxylate (R06601, EC 3.5.2.17). Catalysed by 5-hydroxyisourate hydrolase: uraH (C0557_08615).
5-Hydroxy-2-oxo-4-ureido-2,5-dihydro-1H-imidazole-5-carboxylate <=> (S)-Allantoin. 5-Hydroxy-2-oxo-4-ureido-2,5-dihydro-1H-imidazole-5-carboxylate <=> (S)-Allantoin + CO2 (R06604, EC 4.1.1.97). Catalysed by 2-oxo-4-hydroxy-4-carboxy-5-ureidoimidazoline decarboxylase: uraD (C0557_08610).
(S)-Allantoin <=> Allantoate. (S)-Allantoin + H2O <=> Allantoate (R02425, EC 3.5.2.5). Catalysed by allantoinase: C0557_08640.
Ammonia <=> L-Glutamine. ATP + L-Glutamate + Ammonia <=> ADP + Orthophosphate + L-Glutamine (R00253, EC 6.3.1.2). Catalysed by glutamine synthetase: glnA (C0557_26445).
Allantoate <=> (S)-Ureidoglycine. Allantoate + H2O <=> (S)-Ureidoglycine + Ammonia + CO2 (R02423, EC 3.5.3.9). Catalysed by allantoate deiminase: C0557_08695.
(S)-Allantoin <=> (R)(-)-Allantoin (R03925, EC 5.1.99.3). Catalysed by allantoin racemase: C0557_08635.
Urate <=> 5-Hydroxyisourate. Urate + NADH + H+ + Oxygen <=> 5-Hydroxyisourate + NAD+ + H2O (R09514, EC 1.14.13.113). Catalysed by FAD-dependent urate hydroxylase: C0557_08600; FAD-dependent urate hydroxylase: C0557_00815.
Dimethyl sulfide <=> Dimethyl sulfoxide. Dimethyl sulfide + Menaquinone + H2O <=> Dimethyl sulfoxide + Menaquinol (R09501, EC 1.8.5.3). Catalysed by anaerobic dimethyl sulfoxide reductase subunit B: dmsB (C0557_11110).
Acrylic acid <=> Acrylamide. Acrylic acid + Ammonia <=> Acrylamide + H2O (R05551, EC 3.5.1.4). Catalysed by amidase: C0557_11615, C0557_18135.
3'-Phosphoadenylyl sulfate <=> Adenylyl sulfate. 3'-Phosphoadenylyl sulfate + H2O <=> Adenylyl sulfate + Orthophosphate (R00508, EC 3.1.3.7). Catalysed by 3'(2'), 5'-bisphosphate nucleotidase: C0557_01300.
O-Succinyl-L-homoserine + Hydrogen sulfide <=> L-Homocysteine + Succinate (R01288, EC 2.5.1.48). Catalysed by cystathionine gamma-synthase: C0557_26995.
Nitrogen <=> Ammonia. 16 ATP + Nitrogen + 8 Reduced ferredoxin + 8 H+ + 16 H2O <=> 16 Orthophosphate + 16 ADP + 8 Oxidized ferredoxin + 2 Ammonia + Hydrogen (R05185, EC 1.18.6.1). Catalysed by nitrogenase delta subunit: anfG; nitrogenase molybdenum-iron protein alpha chain: nifD, anfD; nitrogenase iron protein NifH: nifH; nitrogenase molybdenum-iron protein beta chain: nifK, anfK.
Thiosulfate <=> Sulfite. Thiosulfate + Cyanide ion <=> Sulfite + Thiocyanate (R01931, EC 2.8.1.1). Catalysed by thiosulfate/3-mercaptopyruvate sulfurtransferase: C0557_18720; thiosulfate sulfurtransferase: C0557_24505.
Carbamoyl phosphate <=> Ammonia + CO2. ATP + Ammonia + HCO3- <=> ADP + Carbamoyl phosphate + H2O (R00150, EC 2.7.2.2). Catalysed by carbamate kinase: arcC (C0557_01580).
D-Glucose 1-phosphate <=> UDP-glucose. UTP + D-Glucose 1-phosphate <=> Diphosphate + UDP-glucose (R00289, EC 2.7.7.9). Catalysed by UTP--glucose-1-phosphate uridylyltransferase: galU (C0557_13305), C0557_16450, galU (C0557_21165).
UDP-glucose <=> UDP-glucuronate. UDP-glucose + H2O + 2 NAD+ <=> UDP-glucuronate + 2 NADH + 2 H+ (R00286, EC 1.1.1.22). Catalysed by UDPglucose 6-dehydrogenase: C0557_16370.
O-Phospho-L-serine <=> L-Serine. O-Phospho-L-serine + H2O <=> L-Serine + Orthophosphate (R00582, EC 3.1.3.3). Catalysed by phosphoserine phosphatase: serB (C0557_02640).
(R)-Lactate <=> Pyruvate. (R)-Lactate + NAD+ <=> Pyruvate + NADH + H+ (R00704, EC 1.1.1.28). Catalysed by D-lactate dehydrogenase (quinone): C0557_16835; D-lactate dehydrogenase: C0557_12860.
Ethanol <=> Acetaldehyde. Ethanol + NADP+ <=> Acetaldehyde + NADPH + H+ (R00746, EC 1.1.1.2). Catalysed by alcohol/geraniol dehydrogenase (NADP+): C0557_01660; alcohol dehydrogenase (NADP+): C0557_10485, C0557_15545.
Ethanol <=> Acetaldehyde. Ethanol + NAD+ <=> Acetaldehyde + NADH + H+ (R00754, EC 1.1.1.1). Catalysed by S-(hydroxymethyl)glutathione dehydrogenase / alcohol dehydrogenase: C0557_12675; acetaldehyde dehydrogenase / alcohol dehydrogenase: C0557_13290; alcohol dehydrogenase, propanol-preferring: C0557_14155; alcohol dehydrogenase: fucO (C0557_26565).
D-Fructose 1-phosphate <=> Glycerone phosphate. D-Fructose 1-phosphate <=> Glycerone phosphate + D-Glyceraldehyde (R02568, EC 4.1.2.13). Catalysed by fructose-bisphosphate aldolase, class II: C0557_00580, C0557_19965, C0557_19970, C0557_21615; fructose-bisphosphate aldolase, class I: C0557_16685.
D-Glucose 1-phosphate <=> alpha-D-Glucose. D-Glucose 1-phosphate + H2O <=> alpha-D-Glucose + Orthophosphate (R00947, EC 3.1.3.10). Catalysed by glucose-1-phosphatase: C0557_08780; glucose-1-phosphatase: C0557_26460.
alpha-D-Glucose <=> beta-D-Glucose (R01602, EC 5.1.3.3). Catalysed by aldose 1-epimerase: galM (C0557_07270).
D-Glucono-1,5-lactone <=> D-Gluconic acid. D-Glucono-1,5-lactone + H2O <=> D-Gluconic acid (R01519, EC 3.1.1.17). Catalysed by gluconolactonase: C0557_25695.
beta-D-Glucose <=> beta-D-Glucose 6-phosphate. ATP + beta-D-Glucose <=> ADP + beta-D-Glucose 6-phosphate (R01600, EC 2.7.1.2). Catalysed by glucokinase: C0557_17870.
alpha-D-Glucose <=> alpha-D-Glucose 6-phosphate. ATP + alpha-D-Glucose <=> ADP + alpha-D-Glucose 6-phosphate (R01786, EC 2.7.1.2). Catalysed by glucokinase: C0557_17870.
D-Glucose 1-phosphate <=> alpha-D-Glucose 6-phosphate (R00959, EC 5.4.2.2). Catalysed by phosphoglucomutase: C0557_07015.
Butanal <=> Butanoyl-CoA. Butanal + CoA + NAD+ <=> Butanoyl-CoA + NADH + H+ (R01172, EC 1.2.1.10). Catalysed by acetaldehyde dehydrogenase / alcohol dehydrogenase: C0557_13290.
Butanoyl-CoA <=> Crotonoyl-CoA. Butanoyl-CoA + NAD+ <=> Crotonoyl-CoA + NADH + H+ (R01171, EC 1.3.1.44). Catalysed by enoyl-[acyl-carrier protein] reductase / trans-2-enoyl-CoA reductase (NAD+): C0557_25975.
Benzoyl phosphate <=> Benzoate. Benzoyl phosphate + H2O <=> Benzoate + Orthophosphate (R01421, EC 3.6.1.7). Catalysed by acylphosphatase: C0557_08480.
D-Glucuronate <=> D-Fructuronate (R01482, EC 5.3.1.12). Catalysed by glucuronate isomerase: C0557_23135.
Pyridoxine <=> Pyridoxal. Pyridoxine + NADP+ <=> Pyridoxal + NADPH + H+ (R01708, EC 1.1.1.65). Catalysed by pyridoxine 4-dehydrogenase: C0557_20125.
Pyridoxamine <=> Pyridoxal. Pyridoxamine + H2O + Oxygen <=> Pyridoxal + Ammonia + Hydrogen peroxide (R01710, EC 1.4.3.5). Catalysed by pyridoxamine 5'-phosphate oxidase: pdxH (C0557_10625).
Pyridoxine <=> Pyridoxal. Pyridoxine + Oxygen <=> Pyridoxal + Hydrogen peroxide (R01711, EC 1.4.3.5). Catalysed by pyridoxamine 5'-phosphate oxidase: pdxH.
L-Homoserine <=> O-Phospho-L-homoserine. ATP + L-Homoserine <=> ADP + O-Phospho-L-homoserine (R01771, EC 2.7.1.39). Catalysed by homoserine kinase: C0557_02725.
O-Phospho-L-homoserine <=> L-Threonine. O-Phospho-L-homoserine + H2O <=> L-Threonine + Orthophosphate (R01466, EC 4.2.3.1). Catalysed by threonine synthase: C0557_02730.
L-Threonine <=> Glycine. L-Threonine <=> Glycine + Acetaldehyde (R00751, EC 4.1.2.48). Catalysed by threonine aldolase: C0557_08040.
L-Homoserine <=> L-Aspartate 4-semialdehyde. L-Homoserine + NAD+ <=> L-Aspartate 4-semialdehyde + NADH + H+ (R01773, EC 1.1.1.3). Catalysed by bifunctional aspartokinase / homoserine dehydrogenase 1: C0557_02720; bifunctional aspartokinase / homoserine dehydrogenase 2: metL.
L-Homoserine <=> L-Aspartate 4-semialdehyde. L-Homoserine + NADP+ <=> L-Aspartate 4-semialdehyde + NADPH + H+ (R01775, EC 1.1.1.3). Catalysed by bifunctional aspartokinase / homoserine dehydrogenase 1: C0557_02720; bifunctional aspartokinase / homoserine dehydrogenase 2: metL.
L-Homoserine <=> O-Succinyl-L-homoserine. Succinyl-CoA + L-Homoserine <=> CoA + O-Succinyl-L-homoserine (R01777, EC 2.3.1.46). Catalysed by homoserine O-acetyltransferase/O-succinyltransferase: C0557_13950; homoserine O-succinyltransferase/O-acetyltransferase: C0557_00015.
Pectin <=> Pectate. Pectin + n H2O <=> n Methanol + Pectate (R02362, EC 3.1.1.11). Catalysed by pectinesterase: C0557_07330, C0557_22540.
Pectate <=> Digalacturonate. Pectate + H2O <=> Digalacturonate + Pectate (R02360, EC 3.2.1.15). Catalysed by polygalacturonase: C0557_13675.
Pectate <=> 4-(4-Deoxy-alpha-D-gluc-4-enuronosyl)-D-galacturonate. Pectate <=> 4-(4-Deoxy-alpha-D-gluc-4-enuronosyl)-D-galacturonate + Pectate (R02361, EC 4.2.2.2, 4.2.2.9). Catalysed by pectate lyase: C0557_06025; pectate disaccharide-lyase: C0557_26245.
4-(4-Deoxy-alpha-D-gluc-4-enuronosyl)-D-galacturonate <=> 5-Dehydro-4-deoxy-D-glucuronate. 4-(4-Deoxy-alpha-D-gluc-4-enuronosyl)-D-galacturonate <=> 2 5-Dehydro-4-deoxy-D-glucuronate (R04382, EC 4.2.2.6). Catalysed by oligogalacturonide lyase: C0557_21060, C0557_21080.
L-Rhamnose <=> L-Rhamnulose (R02437, EC 5.3.1.14). Catalysed by L-rhamnose isomerase: C0557_26595.
L-Rhamnulose <=> L-Rhamnulose 1-phosphate. ATP + L-Rhamnulose <=> ADP + L-Rhamnulose 1-phosphate (R03014, EC 2.7.1.5). Catalysed by rhamnulokinase: C0557_26600.
L-Rhamnulose 1-phosphate <=> (S)-Lactaldehyde + Glycerone phosphate. L-Rhamnulose 1-phosphate <=> Glycerone phosphate + (S)-Lactaldehyde (R02263, EC 4.1.2.19). Catalysed by rhamnulose-1-phosphate aldolase: C0557_26590.
(S)-Lactaldehyde <=> (S)-Lactate. (S)-Lactaldehyde + NAD+ + H2O <=> (S)-Lactate + NADH + H+ (R01446, EC 1.2.1.22). Catalysed by lactaldehyde dehydrogenase / glycolaldehyde dehydrogenase: C0557_12785.
(S)-Lactate <=> Pyruvate. (S)-Lactate + NAD+ <=> Pyruvate + NADH + H+ (R00703, EC 1.1.1.27). Catalysed by L-lactate dehydrogenase: C0557_11305.
D-Mannonate <=> D-Fructuronate. D-Mannonate + NAD+ <=> D-Fructuronate + NADH + H+ (R02454, EC 1.1.1.57). Catalysed by fructuronate reductase: C0557_11160.
epsilon-Caprolactone <=> 6-Hydroxyhexanoic acid. epsilon-Caprolactone + H2O <=> 6-Hydroxyhexanoic acid (R03751, EC 3.1.1.17). Catalysed by gluconolactonase: C0557_25695.
N-Succinyl-LL-2,6-diaminoheptanedioate <=> LL-2,6-Diaminoheptanedioate. N-Succinyl-LL-2,6-diaminoheptanedioate + H2O <=> Succinate + LL-2,6-Diaminoheptanedioate (R02734, EC 3.5.1.18). Catalysed by succinyl-diaminopimelate desuccinylase: C0557_18410.
LL-2,6-Diaminoheptanedioate <=> meso-2,6-Diaminoheptanedioate (R02735, EC 5.1.1.7). Catalysed by diaminopimelate epimerase: C0557_27305.
meso-2,6-Diaminoheptanedioate <=> L-Lysine. meso-2,6-Diaminoheptanedioate <=> L-Lysine + CO2 (R00451, EC 4.1.1.20). Catalysed by diaminopimelate decarboxylase: C0557_01975, C0557_21020.
Oxamate + Carbamoyl phosphate <=> Oxalureate. Carbamoyl phosphate + Oxamate <=> Orthophosphate + Oxalureate (R02937, EC 2.1.3.5). Catalysed by oxamate carbamoyltransferase: C0557_08650.
L-Fuculose 1-phosphate <=> (S)-Lactaldehyde + Glycerone phosphate. L-Fuculose 1-phosphate <=> Glycerone phosphate + (S)-Lactaldehyde (R02262, EC 4.1.2.17). Catalysed by L-fuculose-phosphate aldolase: C0557_21965.
D-Fructose <=> D-Fructose 1-phosphate. Protein N(pi)-phospho-L-histidine + D-Fructose <=> Protein histidine + D-Fructose 1-phosphate (R03232, EC 2.7.1.202). Catalysed by fructose PTS system EIIA component: C0557_19985; fructose PTS system EIIB component: C0557_19980; fructose PTS system EIIBC or EIIC component: C0557_16995, C0557_19975.
2-Carboxy-2,5-dihydro-5-oxofuran-2-acetate <=> 2-Oxo-2,3-dihydrofuran-5-acetate. 2-Carboxy-2,5-dihydro-5-oxofuran-2-acetate <=> 2-Oxo-2,3-dihydrofuran-5-acetate + CO2 (R03470, EC 4.1.1.44). Catalysed by 4-carboxymuconolactone decarboxylase: C0557_12745.
D-Allose <=> D-Allose 6-phosphate. ATP + D-Allose <=> ADP + D-Allose 6-phosphate (R03576, EC 2.7.1.55). Catalysed by allose kinase: C0557_00610.
D-Allose 6-phosphate <=> D-Allulose 6-phosphate (R09030, EC 5.3.1.6). Catalysed by ribose 5-phosphate isomerase B: rpiB.
D-Allulose 6-phosphate <=> D-Fructose 6-phosphate (R09031, EC 5.1.3.-). Catalysed by D-allulose-6-phosphate 3-epimerase: rpe (C0557_00615).
Geraniol <=> Geranial. Geraniol + NADP+ <=> Geranial + NADPH + H+ (R03581, EC 1.1.1.183). Catalysed by alcohol/geraniol dehydrogenase (NADP+): C0557_01660.
3-Hydroxy-3-(4-methylpent-3-en-1-yl)glutaryl-CoA <=> 7-Methyl-3-oxo-6-octenoyl-CoA. 3-Hydroxy-3-(4-methylpent-3-en-1-yl)glutaryl-CoA <=> 7-Methyl-3-oxo-6-octenoyl-CoA + Acetate (R08090, EC 4.1.3.4). Catalysed by hydroxymethylglutaryl-CoA lyase: C0557_11855.
7-Methyl-3-oxo-6-octenoyl-CoA <=> 5-Methylhex-4-enoyl-CoA + Acetyl-CoA. 7-Methyl-3-oxo-6-octenoyl-CoA + CoA <=> 5-Methylhex-4-enoyl-CoA + Acetyl-CoA (R08091, EC 2.3.1.16). Catalysed by acetyl-CoA acyltransferase: fadA.
(2E)-5-Methylhexa-2,4-dienoyl-CoA <=> 3-Hydroxy-5-methylhex-4-enoyl-CoA. (2E)-5-Methylhexa-2,4-dienoyl-CoA + H2O <=> 3-Hydroxy-5-methylhex-4-enoyl-CoA (R08093, EC 4.2.1.17). Catalysed by 3-hydroxyacyl-CoA dehydrogenase / enoyl-CoA hydratase / 3-hydroxybutyryl-CoA epimerase: fadJ; 3-hydroxyacyl-CoA dehydrogenase / enoyl-CoA hydratase / 3-hydroxybutyryl-CoA epimerase / enoyl-CoA isomerase: fadB.
3-Hydroxy-5-methylhex-4-enoyl-CoA <=> 5-Methyl-3-oxo-4-hexenoyl-CoA. 3-Hydroxy-5-methylhex-4-enoyl-CoA + NAD+ <=> 5-Methyl-3-oxo-4-hexenoyl-CoA + NADH + H+ (R08094, EC 1.1.1.35). Catalysed by 3-hydroxyacyl-CoA dehydrogenase / enoyl-CoA hydratase / 3-hydroxybutyryl-CoA epimerase: fadJ; 3-hydroxyacyl-CoA dehydrogenase / enoyl-CoA hydratase / 3-hydroxybutyryl-CoA epimerase / enoyl-CoA isomerase: fadB.
5-Methyl-3-oxo-4-hexenoyl-CoA <=> 3-Methylcrotonyl-CoA. 5-Methyl-3-oxo-4-hexenoyl-CoA + CoA <=> 3-Methylcrotonyl-CoA + Acetyl-CoA (R08095, EC 2.3.1.16). Catalysed by acetyl-CoA acyltransferase: fadA.
O-Phospho-L-serine <=> 3-Phosphonooxypyruvate. O-Phospho-L-serine + 2-Oxoglutarate <=> 3-Phosphonooxypyruvate + L-Glutamate (R04173, EC 2.6.1.52). Catalysed by phosphoserine aminotransferase: C0557_08210, C0557_25000.
2,3,4,5-Tetrahydrodipicolinate <=> (2S,4S)-4-Hydroxy-2,3,4,5-tetrahydrodipicolinate. 2,3,4,5-Tetrahydrodipicolinate + NAD+ + H2O <=> (2S,4S)-4-Hydroxy-2,3,4,5-tetrahydrodipicolinate + NADH + H+ (R04198, EC 1.17.1.8). Catalysed by 4-hydroxy-tetrahydrodipicolinate reductase: C0557_02830.
2,3,4,5-Tetrahydrodipicolinate <=> (2S,4S)-4-Hydroxy-2,3,4,5-tetrahydrodipicolinate. 2,3,4,5-Tetrahydrodipicolinate + NADP+ + H2O <=> (2S,4S)-4-Hydroxy-2,3,4,5-tetrahydrodipicolinate + NADPH + H+ (R04199, EC 1.17.1.8). Catalysed by 4-hydroxy-tetrahydrodipicolinate reductase: C0557_02830.
Protoanemonin <=> cis-Acetylacrylate. Protoanemonin + H2O <=> cis-Acetylacrylate (R05510, EC 3.1.1.45). Catalysed by carboxymethylenebutenolidase: C0557_22635, C0557_27430.
2,3,4,5-Tetrahydrodipicolinate <=> N-Succinyl-2-L-amino-6-oxoheptanedioate. Succinyl-CoA + 2,3,4,5-Tetrahydrodipicolinate + H2O <=> CoA + N-Succinyl-2-L-amino-6-oxoheptanedioate (R04365, EC 2.3.1.117). Catalysed by 2,3,4,5-tetrahydropyridine-2,6-dicarboxylate N-succinyltransferase: dapD (C0557_03450).
N-Succinyl-LL-2,6-diaminoheptanedioate <=> N-Succinyl-2-L-amino-6-oxoheptanedioate. N-Succinyl-LL-2,6-diaminoheptanedioate + 2-Oxoglutarate <=> N-Succinyl-2-L-amino-6-oxoheptanedioate + L-Glutamate (R04475, EC 2.6.1.17). Catalysed by acetylornithine/N-succinyldiaminopimelate aminotransferase: C0557_24280.
cis-4-Carboxymethylenebut-2-en-4-olide <=> 2-Maleylacetate. cis-4-Carboxymethylenebut-2-en-4-olide + H2O <=> 2-Maleylacetate (R03893, EC 3.1.1.45). Catalysed by carboxymethylenebutenolidase: C0557_22635, C0557_27430.
Chloroacetaldehyde <=> Chloroacetic acid. Chloroacetaldehyde + NAD+ + H2O <=> Chloroacetic acid + NADH + H+ (R05286, EC 1.2.1.3). Catalysed by aldehyde dehydrogenase (NAD+): C0557_11480.
trans-3-Chloro-2-propene-1-ol <=> trans-3-Chloroallyl aldehyde. trans-3-Chloro-2-propene-1-ol + NAD+ <=> trans-3-Chloroallyl aldehyde + NADH + H+ (R05233, EC 1.1.1.1). Catalysed by S-(hydroxymethyl)glutathione dehydrogenase / alcohol dehydrogenase: C0557_12675; acetaldehyde dehydrogenase / alcohol dehydrogenase: C0557_13290; alcohol dehydrogenase, propanol-preferring: C0557_14155; alcohol dehydrogenase: fucO.
trans-3-Chloroallyl aldehyde <=> trans-3-Chloroacrylic acid. trans-3-Chloroallyl aldehyde + H2O <=> trans-3-Chloroacrylic acid + 2 H+ (R05237, EC 1.2.1.3). Catalysed by aldehyde dehydrogenase (NAD+): C0557_11480.
cis-3-Chloro-2-propene-1-ol <=> cis-3-Chloroallyl aldehyde. cis-3-Chloro-2-propene-1-ol + NAD+ <=> cis-3-Chloroallyl aldehyde + NADH + H+ (R05234, EC 1.1.1.1). Catalysed by S-(hydroxymethyl)glutathione dehydrogenase / alcohol dehydrogenase: C0557_12675; acetaldehyde dehydrogenase / alcohol dehydrogenase: C0557_13290; alcohol dehydrogenase, propanol-preferring: C0557_14155; alcohol dehydrogenase: fucO.
cis-3-Chloroallyl aldehyde <=> cis-3-Chloroacrylic acid. cis-3-Chloroallyl aldehyde + H2O <=> cis-3-Chloroacrylic acid + 2 H+ (R05238, EC 1.2.1.3). Catalysed by aldehyde dehydrogenase (NAD+): C0557_11480.
Benzoylacetyl-CoA <=> Benzoyl-CoA. Benzoylacetyl-CoA + CoA <=> Benzoyl-CoA + Acetyl-CoA (R05506, EC 2.3.1.16). Catalysed by acetyl-CoA acyltransferase: fadA.
cis-2-Chloro-4-carboxymethylenebut-2-en-1,4-olide <=> 2-Chloromaleylacetate. cis-2-Chloro-4-carboxymethylenebut-2-en-1,4-olide + H2O <=> 2-Chloromaleylacetate (R05511, EC 3.1.1.45). Catalysed by carboxymethylenebutenolidase: C0557_22635, C0557_27430.
trans-4-Carboxymethylenebut-2-en-4-olide <=> 2-Maleylacetate. trans-4-Carboxymethylenebut-2-en-4-olide + H2O <=> 2-Maleylacetate (R06838, EC 3.1.1.45). Catalysed by carboxymethylenebutenolidase: C0557_22635, C0557_27430.
Urea-1-carboxylate <=> CO2. Urea-1-carboxylate + H2O <=> 2 CO2 + 2 Ammonia (R00005, EC 3.5.1.54). Catalysed by allophanate hydrolase: atzF (C0557_07840), atzF (C0557_13855).
D-Mannonate <=> 2-Dehydro-3-deoxy-D-gluconate. D-Mannonate <=> 2-Dehydro-3-deoxy-D-gluconate + H2O (R05606, EC 4.2.1.8). Catalysed by mannonate dehydratase: uxuA (C0557_17025), uxuA (C0557_21235); mannonate dehydratase: C0557_04310, C0557_11145.
2,5-Dichloro-carboxymethylenebut-2-en-4-olide <=> 2,5-Dichloro-4-oxohex-2-enedioate. 2,5-Dichloro-carboxymethylenebut-2-en-4-olide + H2O <=> 2,5-Dichloro-4-oxohex-2-enedioate (R06835, EC 3.1.1.45). Catalysed by carboxymethylenebutenolidase: C0557_22635, C0557_27430.
1-Hydroxymethylnaphthalene <=> 1-Naphthaldehyde. 1-Hydroxymethylnaphthalene + NAD+ <=> 1-Naphthaldehyde + NADH + H+ (R06917, EC 1.1.1.1). Catalysed by S-(hydroxymethyl)glutathione dehydrogenase / alcohol dehydrogenase: C0557_12675; acetaldehyde dehydrogenase / alcohol dehydrogenase: C0557_13290; alcohol dehydrogenase, propanol-preferring: C0557_14155; alcohol dehydrogenase: fucO.
(2-Naphthyl)methanol <=> 2-Naphthaldehyde. (2-Naphthyl)methanol + NAD+ <=> 2-Naphthaldehyde + NADH + H+ (R06927, EC 1.1.1.1). Catalysed by S-(hydroxymethyl)glutathione dehydrogenase / alcohol dehydrogenase: C0557_12675; acetaldehyde dehydrogenase / alcohol dehydrogenase: C0557_13290; alcohol dehydrogenase, propanol-preferring: C0557_14155; alcohol dehydrogenase: fucO.
2-Phenylacetamide <=> Phenylacetic acid. 2-Phenylacetamide + H2O <=> Phenylacetic acid + Ammonia (R02540, EC 3.5.1.4). Catalysed by amidase: C0557_11615, C0557_18135.
3-Hydroxy-5-oxohexanoate <=> 3-Hydroxy-5-oxohexanoyl-CoA. 3-Hydroxy-5-oxohexanoate + Acetyl-CoA <=> 3-Hydroxy-5-oxohexanoyl-CoA + Acetate (R07832, EC 2.8.3.8). Catalysed by acetate CoA/acetoacetate CoA-transferase alpha subunit: C0557_15930; acetate CoA/acetoacetate CoA-transferase beta subunit: C0557_15925; acetate CoA-transferase: C0557_15840.
Benzamide <=> Benzoate. Benzamide + H2O <=> Benzoate + Ammonia (R05590, EC 3.5.1.4). Catalysed by amidase: C0557_11615, C0557_18135.
Trinitrotoluene <=> 4-Hydroxylamino-2,6-dinitrotoluene. Trinitrotoluene + 2 NADPH + 2 H+ <=> 4-Hydroxylamino-2,6-dinitrotoluene + 2 NADP+ + H2O (R08014, EC 1.-.-.-). Catalysed by nitroreductase: C0557_07930; nitroreductase / dihydropteridine reductase: C0557_25880; N-ethylmaleimide reductase: C0557_10565.
2,4-Diamino-6-nitrotoluene <=> 2,4-Diamino-6-hydroxylaminotoluene (R08034, EC 1.12.99.6). Catalysed by hydrogenase large subunit: C0557_22600; hydrogenase small subunit: C0557_22615.
Trinitrotoluene <=> 4-Hydroxylamino-2,6-dinitrotoluene. Trinitrotoluene + 2 NADH + 2 H+ <=> 4-Hydroxylamino-2,6-dinitrotoluene + 2 NAD+ + H2O (R08017, EC 1.-.-.-). Catalysed by nitroreductase: C0557_07930; nitroreductase / dihydropteridine reductase: C0557_25880; N-ethylmaleimide reductase: C0557_10565.
Trinitrotoluene <=> 2-Hydroxylamino-4,6-dinitrotoluene. Trinitrotoluene + 2 NADH + 2 H+ <=> 2-Hydroxylamino-4,6-dinitrotoluene + 2 NAD+ + H2O (R08042, EC 1.-.-.-). Catalysed by nitroreductase: C0557_07930; nitroreductase / dihydropteridine reductase: C0557_25880; N-ethylmaleimide reductase: C0557_10565.
Nerol <=> cis-Citral. Nerol + NADP+ <=> cis-Citral + NADPH + H+ (R08083, EC 1.1.1.183). Catalysed by alcohol/geraniol dehydrogenase (NADP+): C0557_01660.
5-Fluoromuconolactone <=> 2-Maleylacetate. 5-Fluoromuconolactone + H2O <=> 2-Maleylacetate + Hydrofluoric acid (R08120, EC 3.1.1.45). Catalysed by carboxymethylenebutenolidase: C0557_22635, C0557_27430.
4-Fluoromuconolactone <=> 2-Maleylacetate. 4-Fluoromuconolactone + H2O <=> 2-Maleylacetate + Hydrofluoric acid (R08121, EC 3.1.1.45). Catalysed by carboxymethylenebutenolidase: C0557_22635, C0557_27430.
2,3,5-Trichlorodienelactone <=> 2,3,5-Trichloromaleylacetate. 2,3,5-Trichlorodienelactone + H2O <=> 2,3,5-Trichloromaleylacetate (R09136, EC 3.1.1.45). Catalysed by carboxymethylenebutenolidase: C0557_22635, C0557_27430.
3-Chloro-2-methyldienelactone <=> 3-Chloro-2-methylmaleylacetate. 3-Chloro-2-methyldienelactone + H2O <=> 3-Chloro-2-methylmaleylacetate (R09220, EC 3.1.1.45). Catalysed by carboxymethylenebutenolidase: C0557_22635, C0557_27430.
2-Chloro-5-methyl-cis-dienelactone <=> 2-Chloro-5-methylmaleylacetate. 2-Chloro-5-methyl-cis-dienelactone + H2O <=> 2-Chloro-5-methylmaleylacetate (R09222, EC 3.1.1.45). Catalysed by carboxymethylenebutenolidase: C0557_22635, C0557_27430.
Gallate <=> 1,2,3-Trihydroxybenzene. Gallate <=> 1,2,3-Trihydroxybenzene + CO2 (R03247, EC 4.1.1.59). Catalysed by gallate decarboxylase subunit C: C0557_21440.
Methanesulfonic acid <=> Sulfite. Methanesulfonic acid + Reduced FMN + Oxygen <=> FMN + Sulfite + H2O + Formaldehyde (R10206, EC 1.14.14.34, 1.14.14.5). Catalysed by FMN reductase: C0557_08365; alkanesulfonate monooxygenase: ssuD (C0557_00770), ssuD (C0557_08355).
Oxamate <=> Ammonia + Oxalate. Oxamate + H2O <=> Oxalate + Ammonia (R11617, EC 3.5.1.126). Catalysed by oxamate amidohydrolase: C0557_08660.
3,24-Dioxocholest-4-en-26-oyl-CoA <=> 3-Oxochol-4-en-24-oyl-CoA. 3,24-Dioxocholest-4-en-26-oyl-CoA + CoA <=> 3-Oxochol-4-en-24-oyl-CoA + Propanoyl-CoA (R13467, EC 2.3.1.16). Catalysed by acetyl-CoA acyltransferase: fadA.
3,22-Dioxochol-4-en-24-oyl-CoA <=> 3-Oxopregnene-20-carboxyl-CoA. 3,22-Dioxochol-4-en-24-oyl-CoA + CoA <=> 3-Oxopregnene-20-carboxyl-CoA + Acetyl-CoA (R13471, EC 2.3.1.16). Catalysed by acetyl-CoA acyltransferase: fadA.
3-[(3aS,4S,5R,7aS)-5-Hydroxy-7a-methyl-1-oxooctahydro-1H-inden-4-yl]-3-oxopropanoyl-CoA <=> (3aS,4S,5R,7aS)-5-Hydroxy-7a-methyl-1-oxooctahydro-1H-indene-4-carboxyl-CoA + Acetyl-CoA. 3-[(3aS,4S,5R,7aS)-5-Hydroxy-7a-methyl-1-oxooctahydro-1H-inden-4-yl]-3-oxopropanoyl-CoA + CoA <=> (3aS,4S,5R,7aS)-5-Hydroxy-7a-methyl-1-oxooctahydro-1H-indene-4-carboxyl-CoA + Acetyl-CoA (R13479, EC 2.3.1.16). Catalysed by acetyl-CoA acyltransferase: fadA.
9-Carboxy-6-methyl-3,7-dioxononanoyl-CoA <=> 7-Carboxy-4-methyl-5-oxoheptanoyl-CoA. 9-Carboxy-6-methyl-3,7-dioxononanoyl-CoA + CoA <=> 7-Carboxy-4-methyl-5-oxoheptanoyl-CoA + Acetyl-CoA (R13483, EC 2.3.1.16). Catalysed by acetyl-CoA acyltransferase: fadA.
Guanidine <=> Carboxyguanidine. ATP + Guanidine + HCO3- <=> ADP + Orthophosphate + Carboxyguanidine (R13626, EC 6.3.4.26). Catalysed by urea/guanidine carboxylase: uca (C0557_07835), uca (C0557_13850).

## Other genes on the map
C0557_21075: 5-dehydro-4-deoxy-D-glucuronate isomerase [K01815; EC 5.3.1.17]
fdx (C0557_18745): ISC system 2Fe-2S type ferredoxin [K04755]
C0557_21035: cupin domain-containing protein [K26933; EC 4.2.99.25]

The pathway described above: Microbial metabolism in diverse environments - Kosakonia sp. MUSA4
KEGG pathway kou01120

## Modules complete in this genome
Pentose phosphate pathway (Pentose phosphate cycle) (M00004)
Pentose phosphate pathway, oxidative phase, glucose-6P => ribulose-5P (M00006)
Pentose phosphate pathway, non-oxidative phase, fructose-6P => ribose-5P (M00007)
Entner-Doudoroff pathway, glucose-6P => glyceraldehyde-3P + pyruvate (M00008)
Assimilatory sulfate reduction, sulfate => H2S (M00176)
Dissimilatory nitrate reduction, nitrate => ammonia (M00530)
Galacturonate degradation, bacteria, galacturonate => pyruvate + glyceraldehyde-3P (M00631)
Phosphate acetyltransferase-acetate kinase pathway, acetyl-CoA => acetate (M00579)
CAM (Crassulacean acid metabolism), dark (M00168)
Nitrogen fixation, nitrogen => ammonia (M00175)
